AGORA2 Escherichia coli KTE89: Plant polysaccharide degradation
Organism: Escherichia coli KTE89
5 reactions and 4 genes.

1. UDP-apiose:apigenin 7-O-beta-D-glucoside 2-O-beta-D-apiofuranosyltransferase (ABGAFT)
   Apigenin 7-O-beta-D-glucoside + UDP-apiose ⇌ Apigenin 7-O-[beta-D-apiosyl-(1->2)-beta-D-glucoside] + proton + UDP  (cytosol)
   Genes: A1W9_RS22040

2. ATP:L-arabinose 1-phosphotransferase (ARABPT)
   L-arabinose + ATP ⇌ ADP + beta-L-Arabinose 1-phosphate  (cytosol)
   Genes: WP_000144110.1 or A1W9_RS03790

3. a-galactosidase (melibiose) (GALS3), EC 3.2.1.22
   Water + Melibiose → D-Galactose + D-glucose  (cytosol)
   Genes: A1W9_RS02585

4. a-galactosidase (stachyose) (STYSGH), EC 3.2.1.22
   Water + Stachyose ⇌ D-Galactose + Raffinose  (cytosol)
   Genes: A1W9_RS02585

5. Raffinose galactohydrolase (RAFGH), EC 3.2.1.22
   Water + Raffinose → D-Galactose + Sucrose  (cytosol)
   Genes: A1W9_RS02585

Genes: A1W9_RS22040, WP_000144110.1, A1W9_RS03790, A1W9_RS02585